A KEGG organism pathway
Organism: Hymenobacter sp. BT18 (Prokaryotes > Bacteria > Bacteroidota > Hymenobacter)
The steps and any description are KEGG's general ones. This genome's genes are matched to them by orthology.

## Reactions
* Thiamin monophosphate => Thiamin diphosphate. ATP + Thiamin monophosphate <=> ADP + Thiamin diphosphate (R00617, EC 2.7.4.16). Catalysed by thiamine-monophosphate kinase: thiL (HER32_03580).
* Thiamin monophosphate => Thiamine. Thiamin monophosphate + H2O <=> Thiamine + Orthophosphate (R02135, EC 3.1.3.100). Catalysed by ribosome biogenesis GTPase / thiamine phosphate phosphatase: rsgA (HER32_19240).
* Thiamin diphosphate => Thiamin monophosphate. Thiamin diphosphate + H2O <=> Thiamin monophosphate + Orthophosphate (R00615, EC 3.6.1.-). Catalysed by ribosome biogenesis GTPase / thiamine phosphate phosphatase: rsgA.
* Thiamin diphosphate => Thiamin triphosphate. Thiamin diphosphate + ADP <=> Thiamin triphosphate + AMP (R11319, EC 2.7.4.3). Catalysed by adenylate kinase: HER32_15630.
* D-Glyceraldehyde 3-phosphate + Pyruvate => 1-Deoxy-D-xylulose 5-phosphate. Pyruvate + D-Glyceraldehyde 3-phosphate <=> 1-Deoxy-D-xylulose 5-phosphate + CO2 (R05636, EC 2.2.1.7). Catalysed by 1-deoxy-D-xylulose-5-phosphate synthase: HER32_08310.
* [Enzyme]-cysteine + L-Cysteine => [Enzyme]-S-sulfanylcysteine. [Enzyme]-cysteine + L-Cysteine <=> [Enzyme]-S-sulfanylcysteine + L-Alanine (R07460, EC 2.8.1.7). Catalysed by cysteine desulfurase: HER32_12905, HER32_03695.

This pathway is Thiamine metabolism - Hymenobacter sp. BT18.
KEGG pathway hrs00730
Class: Metabolism > Metabolism of cofactors and vitamins
